One subsystem of iUMN146_1321 (pascalaldo/bigg_models_data), a genome-scale metabolic model of an organism or community that the file does not name: 10 reactions and 9 genes.
The model file names no subsystems; reactions are grouped by the subsystem or pathway that their identifiers have in BiGG, VMH, KEGG or MetaCyc, so a group may be only a fragment of its pathway.

1. phosphoribosylpyrophosphate synthetase, EC 2.7.6.1
   ATP + alpha-D-Ribose 5-phosphate <-> AMP + H+ + 5-Phospho-alpha-D-ribose 1-diphosphate  (cytosol)
   Genes: UM146_11025

2. ATP phosphoribosyltransferase, EC 2.4.2.17
   ATP + 5-Phospho-alpha-D-ribose 1-diphosphate -> Diphosphate + 1-(5-Phosphoribosyl)-ATP  (cytosol)
   Genes: UM146_06700

3. phosphoribosyl-ATP pyrophosphatase, EC 3.6.1.31
   H2O + 1-(5-Phosphoribosyl)-ATP -> H+ + Diphosphate + 1-(5-Phosphoribosyl)-AMP  (cytosol)
   Genes: UM146_06665

4. phosphoribosyl-AMP cyclohydrolase, EC 3.5.4.19
   H2O + 1-(5-Phosphoribosyl)-AMP -> 1-(5-Phosphoribosyl)-5-[(5-phosphoribosylamino)methylideneamino]imidazole-4-carboxamide  (cytosol)
   Genes: UM146_06665

5. 1-(5-phosphoribosyl)-5-[(5-phosphoribosylamino)methylideneamino)imidazole-4-carboxamide isomerase, EC 5.3.1.16
   1-(5-Phosphoribosyl)-5-[(5-phosphoribosylamino)methylideneamino]imidazole-4-carboxamide <-> 5-[(5-phospho-1-deoxyribulos-1-ylamino)methylideneamino]-1-(5-phosphoribosyl)imidazole-4-carboxamide  (cytosol)
   Genes: UM146_06675

6. Imidazole-glycerol-3-phosphate synthase, EC 2.4.2.-, 4.1.3.-, 4.3.2.
   L-Glutamine + 5-[(5-phospho-1-deoxyribulos-1-ylamino)methylideneamino]-1-(5-phosphoribosyl)imidazole-4-carboxamide -> 5-Amino-1-(5-Phospho-D-ribosyl)imidazole-4-carboxamide + D-erythro-1-(Imidazol-4-yl)glycerol 3-phosphate + L-Glutamate + H+  (cytosol)
   Genes: UM146_06680 and UM146_06670

7. imidazoleglycerol-phosphate dehydratase, EC 4.2.1.19
   D-erythro-1-(Imidazol-4-yl)glycerol 3-phosphate -> H2O + 3-(Imidazol-4-yl)-2-oxopropyl phosphate  (cytosol)
   Genes: UM146_06685

8. histidinol-phosphate transaminase, EC 2.6.1.9
   L-Glutamate + 3-(Imidazol-4-yl)-2-oxopropyl phosphate -> 2-Oxoglutarate + L-Histidinol phosphate  (cytosol)
   Genes: UM146_06690

9. histidinol-phosphatase, EC 3.1.3.15
   H2O + L-Histidinol phosphate -> L-Histidinol + Phosphate  (cytosol)
   Genes: UM146_06685

10. histidinol dehydrogenase, EC 1.1.1.23
   H2O + L-Histidinol + 2 NAD+ -> 3 H+ + L-Histidine + 2 NADH  (cytosol)
   Genes: UM146_06695

Subsystem: Histidine metabolism